AGORA2 Escherichia coli P0304816 8: Others
Organism: Escherichia coli P0304816 8
4 reactions and 5 genes.

1. Carnityl-CoA dehydratse (CRNCDH), EC 4.2.1.149
   L-Carnitinyl-CoA ⇌ crotonobetainyl-CoA + H2O  (cytosol)
   Genes: ECP03048168_RS24395 or ECP03048168_RS00005

2. 2,3-dihydroxybenzoate adenylate synthase (DHBS), EC 2.7.7.58
   2,3-Dihydroxybenzoate + ATP + H+ → (2,3-Dihydroxybenzoyl)adenylate + Diphosphate  (cytosol)
   Genes: ECP03048168_RS02890

3. NADPH protein-disulfide oxidoreductase (PRODTHLOX)
   NADP+ + Protein dithiol ⇌ H+ + NADPH + Protein disulfide  (cytosol)
   Genes: ECP03048168_RS22470

4. Peptide-methionine thioredoxin-disulfide S-oxidoreductase (TRDOXOX)
   H2O + Peptide-L-methionine + Oxidized thioredoxin ⇌ Peptide-L-methionine (R)-S-oxide + Reduced thioredoxin  (cytosol)
   Genes: ECP03048168_RS09400